iPfal19, curated P. falciparum 3D7 (maureencarey/paradigm), a genome-scale metabolic model of Plasmodium falciparum 3D7: subsystems with one or two reactions
The model file names no subsystems; reactions are grouped by the subsystem or pathway that their identifiers have in BiGG, VMH, KEGG or MetaCyc, so a group may be only a fragment of its pathway.

Urea cycle/amino group metabolism
- L-Arginine + H2O → Ornithine + Urea in the cytosol. arginase (EC 3.5.3.1), encoded by PF3D7_0906500.
- S-Adenosylmethioninamine + Spermidine → 5-Methylthioadenosine + H+ + Spermine in the cytosol. SPMS2 (EC 2.5.1.16, 2.5.1.22), encoded by SPDS.

Alanine and Aspartate Metabolism
- L-Aspartate + ATP + L-Glutamine + H2O → AMP + L-Asparagine + L-Glutamate + H+ + Diphosphate in the cytosol. Asparagine synthase (glutamine-hydrolysing) (EC 6.3.5.4), encoded by AS.
- 2-Oxoglutarate + L-Aspartate ⇌ L-Glutamate + Oxaloacetate in the cytosol. Aspartate transaminase (EC 2.6.1.1), encoded by AspAT.

Amino acids and related molecules
- H2O + S 3 Hydroxyisobutyryl CoA → 3-Hydroxy-2-methylpropanoate + CoA + 2 H+ in the cytosol. 3-hydroxyisobutyryl-CoA hydrolase (EC 3.1.2.4), encoded by PF3D7_1240000.
- N Formyl L methionine + H2O → Formate + L-Methionine in the cytosol. formylmethionine deformylase (EC 3.5.1.31), encoded by PDF.

Threonine and Lysine Metabolism
- H2O + NAD+ + L Saccharopine ⇌ 2-Oxoglutarate + H+ + L-Lysine + NADH in the cytosol. saccharopine dehydrogenase (NAD+, L-lysine-forming) (EC 1.5.1.7), encoded by PF3D7_0219100.
- H+ + L-Lysine → 1,5-Diaminopentane + CO2 in the cytosol. Lysine decarboxylase (EC 4.1.1.18), encoded by PF3D7_0405700 or PF3D7_0413700.

Methionine Metabolism
- S-Adenosyl-L-homocysteine + H2O → Adenosine + L-Homocysteine in the cytosol. adenosylhomocysteinase (EC 3.3.1.1), encoded by SAHH.
- ATP + H2O + L-Methionine → S-Adenosyl-L-methionine + Phosphate + Diphosphate in the cytosol. methionine adenosyltransferase (EC 2.5.1.6), encoded by SAMS.

Selenoamino acid metabolism
- ATP + H2O + Selenide → AMP + Phosphate + Selenophosphate in the cytosol. selenide, water dikinase (EC 2.7.9.3), encoded by PF3D7_0910400.

Aminosugars metabolism
- Acetyl-CoA + D-Glucosamine 6-phosphate ⇌ N-Acetyl-D-glucosamine 6-phosphate + CoA + H+ in the cytosol. glucosamine-phosphate N-acetyltransferase (EC 2.3.1.4), no gene assigned.
- N-Acetyl-D-glucosamine 6-phosphate ⇌ N-Acetyl-D-glucosamine 1-phosphate in the cytosol. Phosphoacetylglucosamine mutase (EC 5.4.2.3), encoded by PAGM.

Glycerolipid metabolism
- D-Glyceraldehyde + H+ + NADPH ⇌ Glycerol + NADP+ in the cytosol. aldehyde reductase (EC 1.1.1.2, 1.1.1.72, 1.1.1.21, 1.1.1.372), encoded by PF3D7_1364600.
- Glycerol 3-phosphate [cytosol] + Ubiquinone-8 [mitochondria] → Dihydroxyacetone phosphate [cytosol] + Ubiquinol-8 [mitochondria]. G3PD_mt (EC 1.1.99.5, 1.1.5.3), encoded by PF3D7_0306400.

Pyruvate metabolism
- Acetate + ATP + CoA → Acetyl-CoA + AMP + Diphosphate in the cytosol. Acetate-CoA ligase (EC 6.2.1.1), encoded by ACAS.

Tetrahydrobiopterin
- 2-Amino-4-hydroxy-6-(erythro-1,2,3-trihydroxypropyl)dihydropteridine triphosphate → 6-Pyruvoyl-5,6,7,8-tetrahydropterin + Inorganic triphosphate in the cytosol. 6-pyruvoyltetrahydropterin synthase (EC 4.2.3.12), encoded by PTPS.

NAD Metabolism
- ATP + Deamino-NAD+ + L-Glutamine + H2O → AMP + L-Glutamate + H+ + NAD+ + Diphosphate in the cytosol. NAD+ synthase (glutamine-hydrolysing) (EC 6.3.5.1), encoded by NADSYN.

Glycine, serine and threonine metabolism
- Glycine + H+ + Succinyl-CoA → 5-Amino-4-oxopentanoate + CO2 + CoA in the mitochondria. 5-aminolevulinate synthase (EC 2.3.1.37), encoded by ALAS.

Heme Biosynthesis
- 1.5 O2 + Protoporphyrinogen IX → 3 H2O + Protoporphyrin in the mitochondria. protoporphyrinogen oxidase (EC 1.3.3.4), encoded by PPO.

Thiamine metabolism
- H2O + Thiamin monophosphate → Phosphate + Thiamin in the cytosol. Thiamin phosphatase (EC 3.1.3.1, 3.1.3.2, 3.1.3.100), encoded by PNPase.
- ATP + Thiamin → AMP + H+ + Thiamine diphosphate in the cytosol. thiamine diphosphokinase (EC 2.7.6.2), encoded by TPK.

Vitamin B6 metabolism
- Glyceraldehyde 3-phosphate + L-Glutamine + D-Ribulose 5-phosphate ⇌ L-Glutamate + Pyridoxal 5'-phosphate in the cytosol. rxn05144, encoded by PDX2.

Inorganic Ion Transport and Metabolism
- 4 Fe2+ + 4 H+ + O2 → 4 Iron (Fe3+) + 2 H2O in the cytosol. ferroxidase (EC 1.16.3.1), no gene assigned.

Glycoprotein Metabolism
- CTP + Dolichol C15H28O → CDP + Dolichol phosphate + H+ in the cytosol. dolichol kinase (EC 2.7.1.108), encoded by PF3D7_0109900.

Cholesterol metabolism
- Farnesyl diphosphate + Isopentenyl diphosphate → Geranylgeranyl diphosphate + Diphosphate in the cytosol. farnesyltranstransferase (EC 2.5.1.29), encoded by FTB.

Terpenoid backbone biosynthesis
- Geranylgeranyl diphosphate + Isopentenyl diphosphate → All trans Pentaprenyl diphosphate + Diphosphate in the cytosol. Geranylgeranyltranstransferase (EC 2.5.1.81), no gene assigned.

Triacylglycerol Synthesis
- Rtotalcoa c + diacylglycerols (total) → CoA + triacylglycerols (total) in the cytosol. Diacylglycerol acyltransferase, no gene assigned.
- H2O + triacylglycerols (total) → Rtotal c + diacylglycerols (total) + H+ in the cytosol. triacylglycerol lipase, no gene assigned.

Quinone Biosynthesis
- Isopentenyl diphosphate + All trans Pentaprenyl diphosphate → All trans Hexaprenyl diphosphate + Diphosphate in the mitochondria. trans-pentaprenyltranstransferase (EC 2.5.1.-), encoded by OPP.

Nucleotides
- AMP + H2O + H+ → IMP + Ammonium in the cytosol. AMP deaminase (EC 3.5.4.6, 3.5.4.17), encoded by AMPD.
- P1,P4-Bis(5'-adenosyl) tetraphosphate + H2O → AMP + ATP + 2 H+ in the cytosol. Ap4A hydrolase, asymmetrically (EC 3.6.1.61, 3.6.1.17), encoded by Ap4AH.

Biomass and maintenance functions
- ATP + H2O → ADP + H+ + Phosphate in the cytosol. ATPM (EC 3.6.3.3, 3.6.3.11, 3.6.3.40, 3.6.3.4, 3.6.4.8, 3.6.3.39, 3.6.3.50, 3.6.3.2, 3.6.4.10, 3.6.3.54, 3.6.3.31, 3.6.4.12, 3.6.3.35, 3.6.4.9, 3.6.1.3, 3.6.3.34, 3.6.3.32, 3.6.3.10, 3.6.3.9, 3.6.4.1, 3.6.1.8, 3.6.4.5, 3.6.4.3, 3.6.3.6, 3.6.3.42, 3.6.3.33, 3.6.1.15, 3.6.4.13, 3.6.3.14, 3.6.3.41, 3.6.3.48, 3.6.3.17, 3.6.3.28, 3.6.3.27, 3.6.3.29, 3.6.3.12, 3.6.3.49, 3.6.4.11, 3.6.3.46, 3.6.3.7, 3.6.3.53, 3.6.3.36, 3.6.4.2, 3.6.3.15, 3.6.3.52, 3.6.4.4, 3.6.3.1, 3.6.3.5, 3.6.3.18, 3.6.4.6, 3.6.3.25, 3.6.3.38, 3.6.3.44, 3.6.3.16, 3.6.3.19, 3.6.3.30, 3.6.4.7, 3.6.3.37, 3.6.3.23, 3.6.3.20, 3.6.3.21, 3.6.1.5, 3.6.3.47, 3.6.3.26, 3.6.3.51, 3.6.3.43, 3.6.3.22, 3.6.3.8, 3.6.3.24), no gene assigned.

TCA cycle
- Citrate ⇌ Cis-Aconitate + H2O in the mitochondria. aconitate hydratase, encoded by IRP.
- Cis-Aconitate + H2O ⇌ Isocitrate in the mitochondria. aconitate hydratase, encoded by IRP.

Propanoate metabolism
- ATP + CoA + Propionate (n-C3:0) → AMP + Propanoyl-CoA + Diphosphate in the cytosol. Propionate-CoA ligase (EC 6.2.1.17), encoded by ACAS.

Nucleotides and nucleic acids
- 5-methyl thioinosine + Phosphate → 5 methylthio d ribose 1 phosphate + Hypoxanthine in the cytosol. purine-nucleoside phosphorylase (EC 2.4.2.1), encoded by PNP.

Riboflavin metabolism
- FMN C17H19N4O9P + H2O → Phosphate + Riboflavin C17H20N4O6 in the cytosol. ACP1 (EC 3.1.3.2, 3.1.3.102), encoded by GAP50 or PF3D7_1430300 or CPPED1.

Butanoate metabolism
- CO2 + H2O → H+ + Bicarbonate in the cytosol. HCO3 equilibration reaction (EC 4.2.1.1), encoded by CA.

Methionine and cysteine metabolism
- L Cystine + H+ + NADH ⇌ 2 L-Cysteine + NAD+ in the cytosol. cys_br, no gene assigned.

TCA cycle;Oxidative phosphorylation
- Ubiquinone-8 + Succinate → Fumarate + Ubiquinol-8 in the mitochondria. SUCD2 u6m mt, encoded by SDHA or SDHB.

Purine metabolism
- ATP + IDP → ADP + ITP in the cytosol. Nucleoside diphosphate kinase  ATPIDP (EC 2.7.4.6), encoded by NDK or PF3D7_0605600.

ROS Detoxification
- 2 H+ + 2 Superoxide anion → Hydrogen peroxide + O2 in the cytosol. SPODMc (EC 1.15.1.1), encoded by FeSOD.
- 2 H+ + 2 Superoxide anion → Hydrogen peroxide + O2 in the mitochondria. SPODM_mt (EC 1.15.1.1), encoded by SOD2.

Cofactor and Prosthetic Group Metabolism
- hydroperoxy group on protein + Hydrogen peroxide + Reduced thioredoxin → hydroxyl group on protein + 2 H2O + Oxidized thioredoxin in the cytosol. Hydrogen peroxide reductase (thioredoxin) (EC 1.11.1.15, 1.11.1.16), no gene assigned.
- Protein dithiol + Reduced thioredoxin → Protein disulfide + Oxidized thioredoxin in the cytosol. Hydrogen peroxide reductase (thioredoxin) (EC 1.11.1.15, 1.11.1.16), no gene assigned.

Glutathione metabolism
- hydroperoxy group on protein + 2 Reduced glutathione + Hydrogen peroxide → hydroxyl group on protein + Oxidized glutathione + 2 H2O in the cytosol. GTHP_c, no gene assigned.
- 2 Reduced glutathione + Protein dithiol → Oxidized glutathione + Protein disulfide in the cytosol. GTHP_c2, no gene assigned.

Transport, mitochondria
- 2-Oxoglutarate [mitochondria] + Oxaloacetate [cytosol] → 2-Oxoglutarate [cytosol] + Oxaloacetate [mitochondria]. AKG_OAAtmt, encoded by DTC.

Histidine metabolism
- ATP + Alpha-D-Ribose 5-phosphate → AMP + H+ + 5-Phospho-alpha-D-ribose 1-diphosphate in the cytosol. Phosphoribosylpyrophosphate synthetase (EC 2.7.6.1), encoded by PF3D7_1325100 or PF3D7_1327800.